One subsystem of Lactobacillus helveticus CIRM-BIA 101 (Tjmoutinho/Lactobacillus), a genome-scale metabolic model of Lactobacillus helveticus: 3 reactions and 3 genes.
The model file names no subsystems; reactions are grouped by the subsystem or pathway that their identifiers have in BiGG, VMH, KEGG or MetaCyc, so a group may be only a fragment of its pathway.

- H2O + Cys-Gly ⇌ Glycine + L-Cysteine in the cytosol. L-cysteinylglycine dipeptidase (EC 3.4.11.1, 3.4.11.2, 3.4.11.23), encoded by 1226336_._3_._peg_._294 or 1226336_._3_._peg_._1442.
- L-Glutamate + Cys-Gly → H2O + GSH in the cytosol. glutathione gamma-glutamylaminopeptidase (EC 2.3.2.2, 3.4.19.13), no gene assigned.
- 2 GSH + H2S2O3 ⇌ H+ + Sulfite + Oxidized glutathione + H2S in the cytosol. Thiosulfate:thiol sulfurtransferase (EC 2.8.1.3), encoded by 1226336_._3_._peg_._2220.

Subsystem: Glutathione metabolism